One subsystem of Path2Models BMID000000141566, a genome-scale metabolic model of Mycobacterium tuberculosis RGTB327: 12 reactions and 7 genes.
The model assigns no subsystems; reactions are grouped by the KEGG pathway of their KEGG reaction, so a group may be only a fragment of its pathway. Arrows are two-way because the pipeline did not curate directions.

reaction | equation | compartment | EC | gene rule | PMID
Acyl-[acyl-carrier-protein],hydrogen-donor:oxygen oxidoreductase | Oleoyl-[acyl-carrier protein] + 2 H2O + an oxidized electron acceptor <=> Octadecanoyl-[acyl-carrier protein] + AH2 + dioxygen | intracellular | 1.14.19.2 | MRGA327_05170 or MRGA327_06850 | -
R08161 | 2 H2O + an oxidized electron acceptor + Hexadecenoyl-[acyl-carrier protein] <=> AH2 + dioxygen + palmitoyl-[acyl-carrier protein] | intracellular | 1.14.19.2 | MRGA327_05170 or MRGA327_06850 | -
R07763 | H(+) + 3-Oxostearoyl-[acp] + NADPH <=> 3-Hydroxyoctadecanoyl-[acp] + NADP(+) | intracellular | 1.1.1.100 | MRGA327_21560 or MRGA327_21980 | -
(3R)-3-Hydroxypalmitoyl-[acyl-carrier-protein]:NADP+ oxidoreductase | H(+) + 3-oxopalmitoyl-[acyl-carrier protein] + NADPH <=> (3R)-3-Hydroxypalmitoyl-[acyl-carrier protein] + NADP(+) | intracellular | 1.1.1.100, 2.3.1.85, 2.3.1.86 | MRGA327_21560 or MRGA327_21980 | -
(3R)-3-Hydroxytetradecanoyl-[acyl-carrier-protein]:NADP+ oxidoreductase | H(+) + 3-Oxotetradecanoyl-[acp] + NADPH <=> (3R)-3-Hydroxytetradecanoyl-[acyl-carrier protein] + NADP(+) | intracellular | 1.1.1.100, 2.3.1.85, 2.3.1.86 | MRGA327_21560 or MRGA327_21980 | -
(3R)-3-Hydroxydodecanoyl-[acyl-carrier-protein]:NADP+ oxidoreductase | H(+) + 3-Oxododecanoyl-[acp] + NADPH <=> (R)-3-Hydroxydodecanoyl-[acp] + NADP(+) | intracellular | 1.1.1.100, 2.3.1.85, 2.3.1.86 | MRGA327_21560 or MRGA327_21980 | -
(3R)-3-Hydroxydecanoyl-[acyl-carrier-protein]:NADP+ oxidoreductase | H(+) + 3-Oxodecanoyl-[acp] + NADPH <=> (3R)-3-Hydroxydecanoyl-[acyl-carrier protein] + NADP(+) | intracellular | 1.1.1.100, 2.3.1.85, 2.3.1.86 | MRGA327_21560 or MRGA327_21980 | -
(3R)-3-Hydroxyoctanoyl-[acyl-carrier-protein]:NADP+ oxidoreductase | H(+) + 3-Oxooctanoyl-[acp] + NADPH <=> (3R)-3-Hydroxyoctanoyl-[acyl-carrier protein] + NADP(+) | intracellular | 1.1.1.100, 2.3.1.85, 2.3.1.86 | MRGA327_21560 or MRGA327_21980 | -
(3R)-3-Hydroxyhexanoyl-[acyl-carrier-protein]:NADP+ oxidoreductase | H(+) + 3-Oxohexanoyl-[acp] + NADPH <=> (R)-3-Hydroxyhexanoyl-[acp] + NADP(+) | intracellular | 1.1.1.100, 2.3.1.85, 2.3.1.86 | MRGA327_21560 or MRGA327_21980 | -
(3R)-3-Hydroxybutanoyl-[acyl-carrier protein]:NADP+ oxidoreductase | H(+) + acetoacetyl-[acyl-carrier protein] + NADPH <=> NADP(+) + (3R)-3-Hydroxybutanoyl-[acyl-carrier protein] | intracellular | 1.1.1.100, 2.3.1.85, 2.3.1.86 | MRGA327_21560 or MRGA327_21980 | -
Malonyl-CoA:[acyl-carrier-protein] S-malonyltransferase | CoA + carboxyacetyl-[acyl-carrier protein] <=> malonyl-CoA(5-) + holo-[acyl-carrier protein] | intracellular | 2.3.1.0, 2.3.1.39, 2.3.1.85, 2.3.1.86 | MRGA327_04060 | -
Acetyl-CoA:carbon-dioxide ligase (ADP-forming) | H(+) + malonyl-CoA(5-) + ADP + phosphate <=> acetyl-CoA(4-) + ATP + bicarbonate | intracellular | 6.4.1.2 | MRGA327_05665 or MRGA327_20215 | -

Subsystem: Fatty acid biosynthesis